Arginine and proline metabolism in Cutibacterium acnes HL036PA1
Subsystem of AGORA2 Cutibacterium acnes HL036PA1, a genome-scale metabolic model of Cutibacterium acnes HL036PA1, version 2.01. It holds 27 reactions and 32 genes.

1. 1-Pyrroline-4-hydroxy-2-carboxylate aminohydrolase (decyclizing), EC 3.5.4.22
   1-Pyrroline-4-hydroxy-2-carboxylate + H2O + H+ <-> 2,5-Dioxopentanoate + Ammonium  (cytosol)
   Genes: HMPREF9604_RS00735 or WP_002514517.1
   MetaNetX MNXR93752

2. 5-deoxyadenosine nuclosidase
   5-Deoxyadenosine + H2O -> 5-deoxyribose + Adenine  (cytosol)

3. acetylglutamate kinase, EC 2.7.2.8
   N-acetyl-L-glutamate(2-) + ATP -> N-acetyl-L-gamma-glutamyl phosphate(3-) + ADP  (cytosol)
   Genes: 765106.3.2159_19_1.peg
   MetaNetX MNXR382

4. acetylornithine transaminase, EC 2.6.1.11
   N(2)-acetyl-L-ornithine + 2-Oxoglutarate <-> 2-acetamido-5-oxopentanoate + L-glutamate  (cytosol)
   Genes: 765106.3.2160_7.peg
   MetaNetX MNXR30610

5. glutamate 5-kinase, EC 2.7.2.11
   ATP + L-glutamate -> ADP + L-Glutamate 5-phosphate  (cytosol)
   Genes: 765106.3.1622.peg
   MetaNetX MNXR32778

6. Glutamate-5-semialdehyde dehydrogenase, reversible, EC 1.2.1.41
   L-Glutamate 5-phosphate + H+ + NADPH <-> L-Glutamate 5-semialdehyde + NADP+ + phosphate  (cytosol)
   Genes: 765106.3.1623.peg
   MetaNetX MNXR2454

7. L-Ornithine:2-oxo-acid aminotransferase
   2-Oxocarboxylate + Ornithine <-> L-Glutamate 5-semialdehyde + H+ + L-2-Amino acid  (cytosol)
   Genes: WP_002515121.1

8. L-ornithine:2-oxoglutarate aminotransferase
   2-Oxoglutarate + Ornithine <-> 3,4-Dihydro-2H-Pyrrole-2-carboxylate + L-glutamate + H2O + H+  (cytosol)
   Genes: WP_002515121.1

9. Adenosylmethionine Decarboxylase, EC 4.1.1.50
   S-Adenosyl-L-methionine + H+ -> S-Adenosylmethioninamine + CO2  (cytosol)
   Rhea 15984; KEGG R00178; MetaNetX MNXR95455

10. allophanate hydrolase, EC 3.5.1.54
   Allophanate + H2O + 3 H+ -> 2 CO2 + 2 Ammonium  (cytosol)
   Genes: (WP_002517154.1 or WP_002517224.1) or (HMPREF9604_RS08825 and HMPREF9604_RS08820)
   MetaNetX MNXR81667

11. L-Arginine:glycine amidinotransferase
   4-Aminobutanoate + L-arginine <-> 4-Guanidinobutanoate + Ornithine  (cytosol)
   Genes: HMPREF9604_RS09580 or WP_002516734.1

12. ornithine cyclodeaminase, EC 4.3.1.12
   Ornithine -> Ammonium + L-proline  (cytosol)
   Genes: 765106.3.2086.peg
   MetaNetX MNXR83536

13. L-ProlineNADP+ 5-oxidoreductase, EC 1.5.1.2
   NADP+ + L-proline <-> 1-Pyrroline-5-carboxylate + 2 H+ + NADPH  (cytosol)
   Genes: HMPREF9604_RS08975 or WP_002517123.1
   MetaNetX MNXR7299

14. L-ProlineNAD+ 5-Oxidoreductase, EC 1.5.1.2, 1.5.99.8
   NAD+ + L-proline -> 1-Pyrroline-5-carboxylate + 2 H+ + NADH  (cytosol)
   Genes: WP_002517123.1 or HMPREF9604_RS08975
   Rhea 14108; KEGG R01248; MetaNetX MNXR102303

15. Proline Dehydrogenase, EC 1.5.-.-, 1.5.99.8
   FAD + L-proline -> 1-Pyrroline-5-carboxylate + FADH2 + H+  (cytosol)
   Genes: HMPREF9604_RS08960 or HMPREF9604_RS04595
   KEGG R10507; MetaNetX MNXR103187

16. ornithine transaminase, EC 2.6.1.13
   2-Oxoglutarate + Ornithine -> L-Glutamate 5-semialdehyde + L-glutamate  (cytosol)
   Genes: WP_002515121.1
   MetaNetX MNXR32050

17. Arginine deiminase, EC 3.5.3.6
   L-arginine + H2O -> L-citrulline + Ammonium  (cytosol)
   Genes: (WP_002515158.1 or HMPREF9604_RS04780) or (WP_002515158.1 or HMPREF9604_RS04780)
   MetaNetX MNXR81722

18. Carbamate kinase, EC 2.7.2.2
   ATP + CO2 + Ammonium <-> ADP + Carbamoyl phosphate + 2 H+  (cytosol)
   Genes: WP_002515151.1 or HMPREF9604_RS04770
   MetaNetX MNXR81878

19. N-acetylornithine carbamoyltransferase, EC 2.1.3.9
   N(2)-acetyl-L-ornithine + Carbamoyl phosphate -> N-Acetyl-L-citrulline + phosphate  (cytosol)
   Genes: WP_002515762.1 or HMPREF9604_RS07275
   MetaNetX MNXR8742

20. Creatinine iminohydrolase
   creatinine + H2O + H+ <-> N-Methylhydantoin + Ammonium  (cytosol)
   Genes: HMPREF9604_RS00745

21. L-Erythro-4-Hydroxyglutamate:2-Oxoglutarate Aminotransferase, EC 2.6.1.1
   2-Oxoglutarate + erythro-4-hydroxy-L-glutamate(1-) -> 4-hydroxy-2-oxoglutarate(2-) + L-glutamate  (cytosol)
   Genes: HMPREF9604_RS03450 or HMPREF9604_RS12550
   MetaNetX MNXR33771

22. 2-dehydro-3-deoxy-phosphogluconate aldolase, EC 4.1.2.14
   4-hydroxy-2-oxoglutarate(2-) <-> glyoxylate + Pyruvate  (cytosol)
   Genes: (HMPREF9604_RS09220 and HMPREF9604_RS09220) or HMPREF9604_RS09220
   MetaNetX MNXR1487

23. gamma-glutamyl-gamma aminobutyric acid dehydrogenase, EC 1.2.1.-
   gamma-glutamyl-gamma-butyraldehyde + H2O + NADP+ <-> gamma-glutamyl-gamma aminobutyric acid + 2 H+ + NADPH  (cytosol)
   Genes: HMPREF9604_RS08970 or WP_011183651.1
   MetaNetX MNXR2598

24. Gamma-glutamyl-gamma aminobutyric acid dehydrogenase, NAD, EC 1.2.1.-
   gamma-glutamyl-gamma-butyraldehyde + H2O + NAD+ <-> gamma-glutamyl-gamma aminobutyric acid + 2 H+ + NADH  (cytosol)
   Genes: HMPREF9604_RS08970 or WP_011183651.1
   MetaNetX MNXR85589

25. methylthioadenosine nucleosidase, EC 3.2.2.16
   5-Methylthioadenosine + H2O -> 5-Methylthio-D-ribose + Adenine  (cytosol)
   Genes: HMPREF9604_RS02385 and (WP_002518978.1 or HMPREF9604_RS02385)
   MetaNetX MNXR3638

26. Proline dehydrogenase (trans-4-Hydroxy-L-proline), EC 1.5.99.8
   trans-4-hydroxy-L-proline + FAD <-> L-1-Pyrroline-3-hydroxy-5-carboxylate + FADH2 + H+  (cytosol)
   Genes: HMPREF9604_RS04595 or HMPREF9604_RS08960
   MetaNetX MNXR85051

27. Succinylarginine dihydrolase, EC 2.6.1.69
   2 H2O + 2 H+ + N2-Succinyl-L-arginine -> CO2 + 2 Ammonium + N2-Succinyl-L-ornithine  (cytosol)
   Genes: WP_002515158.1 or HMPREF9604_RS04780
   MetaNetX MNXR84149

Genes: HMPREF9604_RS00735, WP_002514517.1, 765106.3.2159_19_1.peg, WP_002515762.1, HMPREF9604_RS07275, 765106.3.2160_7.peg, WP_002517154.1, WP_002517224.1, HMPREF9604_RS08825, HMPREF9604_RS08820, HMPREF9604_RS09580, WP_002516734.1, WP_002515158.1, HMPREF9604_RS04780, WP_002515151.1, HMPREF9604_RS04770, HMPREF9604_RS00745, HMPREF9604_RS09220, HMPREF9604_RS03450, HMPREF9604_RS12550, 765106.3.1623.peg, HMPREF9604_RS08970, WP_011183651.1, 765106.3.1622.peg, HMPREF9604_RS02385, WP_002518978.1, WP_002515121.1, 765106.3.2086.peg, HMPREF9604_RS08975, WP_002517123.1, HMPREF9604_RS08960, HMPREF9604_RS04595